Transport in Streptococcus pyogenes STAB902
Subsystem of 1437007.3 (emmamglass/Bacterial_Pathogens_GENRE_Database), a genome-scale metabolic model of Streptococcus pyogenes STAB902. It holds 40 reactions.
The model file names no subsystems; reactions are grouped by the subsystem or pathway that their identifiers have in BiGG, VMH, KEGG or MetaCyc, so a group may be only a fragment of its pathway.

1. calcium transport in/out via proton antiporter, EC 2.A.19.-.-
   Ca2+ [extracellular] + H+ [extracellular] ⇌ Ca2+ [cytosol] + H+ [cytosol]

2. Trans-Rxnbwi-115525.Ce.Maizeexp.Mg+2_Mg+2
   Mg [extracellular] + H+ [extracellular] ⇌ Mg [cytosol] + H+ [cytosol]

3. Mitochondrial thiamine pyrophosphate carrier 1
   TPP [extracellular] ⇌ TPP [cytosol]

4. Trans-Rxnbwi-115528.Ce
   fe3 [extracellular] ⇌ fe3 [cytosol]

5. Trans-Rxnbwi-115525.Ce.Maizeexp.Fe+3_Fe+3
   H+ [extracellular] + fe3 [extracellular] ⇌ H+ [cytosol] + fe3 [cytosol]

6. Ferric Iron Updtake (Oxidizing), Plasma Membrane
   O2 [extracellular] + 4 H+ [extracellular] + 4 Fe2+ [extracellular] ⇌ 2 H2O [cytosol] + 4 fe3 [cytosol]

7. Light_rxn_1
   2 NADPH [cytosol] + O2 [cytosol] + 14 H+ [cytosol] → 2 H2O [extracellular] + 2 NADP [cytosol] + 12 H+ [extracellular]

8. carboxymycobactin-Fe3-loading
   carboxymycobactin-T--R8-carbon--final-carbon-is-carboxyl-group [extracellular] + fe3 [extracellular] ⇌ iron-III--chelated-carboxymycobactin-T--R8-carbon--final-carbon-is-carboxyl-group [cytosol]

9. electrogenic potassium:proton antiport
   K+ [extracellular] + 2 H+ [extracellular] ⇌ 2 H+ [cytosol] + K+ [cytosol]

10. Sulfite Reductase (methylmenaquinone)
   Sulfite [extracellular] + 3 methymenaquinol 7 [extracellular] ⇌ 3 methylmenaquinone 7 [cytosol] + 3 H2O [cytosol] + H2S [cytosol]

11. Co(III) Reductase: S. oneidensis
   methymenaquinol 7 [extracellular] + 2 Co3+ [extracellular] ⇌ 2 H+ [cytosol] + 2 Co2+ [cytosol] + methylmenaquinone 7 [cytosol]

12. cobalt (Co+2) transport out via proton antiport (periplasm)
   H+ [extracellular] + Co2+ [extracellular] ⇌ H+ [cytosol] + Co2+ [cytosol]

13. Manganese oxide reductase
   2 H+ [extracellular] + methymenaquinol 7 [extracellular] + Manganese(IV) oxide [extracellular] ⇌ 2 H2O [cytosol] + Mn2+ [cytosol] + methylmenaquinone 7 [cytosol]

14. manganese transport in via permease (no H+)
   Mn2+ [extracellular] ⇌ Mn2+ [cytosol]

15. Tetrathionate Reductase
   Tetrathionate [extracellular] + methymenaquinol 7 [extracellular] ⇌ 2 H2S2O3 [cytosol] + methylmenaquinone 7 [cytosol]

16. 3-Methyl-2-oxopentanoate transport, diffusion, mitochondrial
   3MOP [extracellular] ⇌ 3MOP [cytosol]

17. Intracellular_FADH2_transport
   FADH2 [extracellular] ⇌ FADH2 [cytosol]

18. Transport of dethiobiotin, mitochondrial
   Dethiobiotin [extracellular] ⇌ Dethiobiotin [cytosol]

19. sulfite transport via diffusion (extracellular to periplasm)
   Sulfite [extracellular] ⇌ Sulfite [cytosol]

20. D-glucose transport via PEP:Pyr PTS (periplasm)
   D-Glucose [extracellular] + Phosphoenolpyruvate [cytosol] → Pyruvate [cytosol] + D-glucose-6-phosphate [cytosol]

21. Cotransport of L-cysteine and H+
   2 H+ [extracellular] + 2 L-Cysteine [extracellular] ⇌ 2 H+ [cytosol] + 2 L-Cysteine [cytosol]

22. Cotransport of L-alanine and H+
   2 L-Alanine [extracellular] + 2 H+ [extracellular] ⇌ 2 L-Alanine [cytosol] + 2 H+ [cytosol]

23. Asparagine/Na+ symporter
   L-Asparagine [extracellular] + Na+ [extracellular] ⇌ L-Asparagine [cytosol] + Na+ [cytosol]

24. L-Isoleucine Transport In Via Sodium Symport
   L-Isoleucine [extracellular] + Na+ [extracellular] ⇌ L-Isoleucine [cytosol] + Na+ [cytosol]

25. sodium independent glutamine/arginine exchange
   L-Arginine [extracellular] + L-Glutamine [extracellular] ⇌ L-Arginine [cytosol] + L-Glutamine [cytosol]

26. L-Valine Transport In Via Sodium Symport
   L-Valine [extracellular] + Na+ [extracellular] ⇌ L-Valine [cytosol] + Na+ [cytosol]

27. Na+/Proline-L Symporter
   L-Proline [extracellular] + Na+ [extracellular] ⇌ L-Proline [cytosol] + Na+ [cytosol]

28. L-lysine transport via diffusion (extracellular to periplasm)
   L-Lysine [extracellular] ⇌ L-Lysine [cytosol]

29. Cotransport of L-glycine and H+
   2 Glycine [extracellular] + 2 H+ [extracellular] ⇌ 2 Glycine [cytosol] + 2 H+ [cytosol]

30. Cotransport of L-serine and H+
   2 L-Serine [extracellular] + 2 H+ [extracellular] ⇌ 2 L-Serine [cytosol] + 2 H+ [cytosol]

31. Trans-Rxnavi-26568.Ce
   O2 [extracellular] ⇌ O2 [cytosol]

32. Trans-Rxnbwi-115637.Ce.Maizeexp.Tyr_Tyr, EC 2.A.3.1.-
   L-Tyrosine [extracellular] + H+ [extracellular] ⇌ H+ [cytosol] + L-Tyrosine [cytosol]

33. L-threonine  via sodium symport (periplasm)
   L-Threonine [extracellular] + Na+ [extracellular] ⇌ L-Threonine [cytosol] + Na+ [cytosol]

34. Cotransport of L-phenylalanine and H+
   2 L-Phenylalanine [extracellular] + 2 H+ [extracellular] ⇌ 2 L-Phenylalanine [cytosol] + 2 H+ [cytosol]

35. Cotransport of L-leucine and H+
   2 H+ [extracellular] + 2 L-Leucine [extracellular] ⇌ 2 H+ [cytosol] + 2 L-Leucine [cytosol]

36. Trans-Rxnbwi-115637.Ce.Maizeexp.Trp_Trp, EC 2.A.3.1.-
   L-Tryptophan [extracellular] + H+ [extracellular] ⇌ L-Tryptophan [cytosol] + H+ [cytosol]

37. Cotransport of L-histidine and H+
   2 H+ [extracellular] + 2 L-Histidine [extracellular] ⇌ 2 H+ [cytosol] + 2 L-Histidine [cytosol]

38. aspartate-glutamate peroxisomal shuttle
   L-Glutamate [extracellular] + L-Aspartate [extracellular] ⇌ L-Glutamate [cytosol] + L-Aspartate [cytosol]

39. Cotransport of L-methionine and H+
   2 L-Methionine [extracellular] + 2 H+ [extracellular] ⇌ 2 L-Methionine [cytosol] + 2 H+ [cytosol]

40. Chloride/Proton Antiport
   2 Cl- [extracellular] + H+ [extracellular] ⇌ H+ [cytosol] + 2 Cl- [cytosol]